Phosphatidylcholine Biosynthesis PC(18:3(6Z,9Z,12Z)/18:2(9Z,12Z)) (SMP0131002, PW132670)

Organism: Mus musculus
Category: Metabolite Pathway / Metabolic
Propagated by homology from PW015355

Description:
Phosphatidylcholines (PC) are a class of phospholipids that incorporate a phosphocholine headgroup into a diacylglycerol backbone. They are the most abundant phospholipid in eukaryotic cell membranes and has both structural and signalling roles. In eukaryotes, there exist two phosphatidylcholine biosynthesis pathways: the Kennedy pathway and the methylation pathway. The Kennedy pathway begins with the direct phosphorylation of free choline into phosphocholine followed by conversion into CDP-choline and subsequently phosphatidylcholine. It is the major synthesis route in animals. The methylation pathway involves the 3 successive methylations of phosphatidylethanolamine to form phosphatidylcholine. The first reaction of the Kennedy pathway involves the cytosol-localized enzyme choline/ethanolamine kinase catalyzing the conversion of choline into phosphocholine. Second, choline-phosphate cytidylyltransferase, localized to the endoplasmic reticulum membrane, catalyzes the conversion of phosphocholine to CDP-choline. Last, choline/ethanolaminephosphotransferase catalyzes phosphatidylcholine biosynthesis from CDP-choline. It requires either magnesium or manganese ions as cofactors. A parallel Kennedy pathway forms phosphatidylethanolamine from ethanolamine - the only difference being a different enzyme, ethanolamine-phosphate cytidylyltransferase, catalyzing the second step. Phosphatidylethanolamine is also synthesized from phosphatidylserine in the mitochondrial membrane by phosphatidylserine decarboxylase. Phosphatidylethanolamine funnels into the methylation pathway in which phosphatidylethanolamine N-methyltransferase (PEMT) then catalyzes three sequential N-methylation steps to convert phosphatidylethanolamine to phosphatidylcholine. PEMT uses S-adenosyl-L-methionine as a methyl donor.

Reactions among these elements:
1. Ethanolamine + Adenosine triphosphate => O-Phosphoethanolamine + Adenosine diphosphate + Hydrogen Ion; catalysed by Choline/ethanolamine kinase (Chka)
2. Cytidine triphosphate + O-Phosphoethanolamine => Pyrophosphate + CDP-ethanolamine; catalysed by Ethanolamine-phosphate cytidylyltransferase (Pcyt2)
3. CDP-ethanolamine + DG(18:3(6Z,9Z,12Z)/18:2(9Z,12Z)/0:0) => Cytidine monophosphate + PE(18:3(6Z,9Z,12Z)/18:2(9Z,12Z)); catalysed by Choline/ethanolaminephosphotransferase
4. S-Adenosylmethionine + PE(18:3(6Z,9Z,12Z)/18:2(9Z,12Z)) => S-Adenosylhomocysteine + PE-NMe(18:3(6Z,9Z,12Z)/18:2(9Z,12Z)); catalysed by Phosphatidylethanolamine N-methyltransferase
5. PE-NMe(18:3(6Z,9Z,12Z)/18:2(9Z,12Z)) + S-Adenosylmethionine => PE-NMe2(18:3(6Z,9Z,12Z)/18:2(9Z,12Z)) + S-Adenosylhomocysteine; catalysed by Phosphatidylethanolamine N-methyltransferase
6. S-Adenosylmethionine + PE-NMe2(18:3(6Z,9Z,12Z)/18:2(9Z,12Z)) => S-Adenosylhomocysteine + PC(18:3(6Z,9Z,12Z)/18:2(9Z,12Z)); catalysed by Phosphatidylethanolamine N-methyltransferase
7. Choline + Adenosine triphosphate => Phosphorylcholine + Adenosine diphosphate; catalysed by Choline/ethanolamine kinase (Chka)
8. Phosphorylcholine + Cytidine triphosphate + Hydrogen Ion => CDP-Choline + Pyrophosphate; catalysed by Choline-phosphate cytidylyltransferase (Pcyt1a)
9. CDP-Choline + DG(18:3(6Z,9Z,12Z)/18:2(9Z,12Z)/0:0) => Cytidine monophosphate + Hydrogen Ion + PC(18:3(6Z,9Z,12Z)/18:2(9Z,12Z)); catalysed by Choline/ethanolaminephosphotransferase
10. PS(18:3(6Z,9Z,12Z)/18:2(9Z,12Z)) => PE(18:3(6Z,9Z,12Z)/18:2(9Z,12Z)) + Carbon dioxide; catalysed by Phosphatidylserine decarboxylase

Proteins:
Ethanolamine-phosphate cytidylyltransferase (Pcyt2, Q922E4); Phosphatidylethanolamine N-methyltransferase (Pemt, Q61907); Phosphatidylethanolamine N-methyltransferase (Pemt, Q8R0I1); Choline-phosphate cytidylyltransferase; Choline/ethanolamine kinase; Choline/EthanolaminePhosphoTransferase

Genes in the diagram:
Chka, Cept1

Metabolites:
Adenosine diphosphate; Adenosine triphosphate; Carbon dioxide; CDP-Choline; CDP-ethanolamine; Choline; Cytidine monophosphate; Cytidine triphosphate; DG(18:3(6Z,9Z,12Z)/18:2(9Z,12Z)/0:0); Ethanolamine; Hydrogen Ion; O-Phosphoethanolamine; PC(18:3(6Z,9Z,12Z)/18:2(9Z,12Z)); PE(18:3(6Z,9Z,12Z)/18:2(9Z,12Z)); PE-NMe(18:3(6Z,9Z,12Z)/18:2(9Z,12Z)); PE-NMe2(18:3(6Z,9Z,12Z)/18:2(9Z,12Z)); Phosphorylcholine; PS(18:3(6Z,9Z,12Z)/18:2(9Z,12Z)); Pyrophosphate; S-Adenosylhomocysteine; S-Adenosylmethionine

References:
PMID 8307580, PMID 7918629, PMID 9148929, PMID 15489334, PMID 21183079, PMID 9714798, PMID 10706593, PMID 19468303